AGORA2 Clostridium clostridioforme 90A3: Tyrosine metabolism
Organism: Clostridium clostridioforme 90A3
7 reactions and 32 genes.

- S-Adenosyl-L-methionine + NADPH + L-tyrosine <-> 5-Deoxyadenosine + H+ + Iminoglycine + L-methionine + NADP+ + p-Cresol in the cytosol. 2-iminoacetate synthase, encoded by 999404.4.5001.peg.
- 3,4-Dihydroxymandelaldehyde + H+ + NADH <-> 3,4-Dihydroxyphenylethyleneglycol + NAD+ in the cytosol. 3, 4-Dihydroxyphenylethyleneglycol:NAD+ Oxidoreductase (EC 1.1.1.1), encoded by WP_002583250.1 or HMPREF1088_RS04290 or HMPREF1088_RS06780 or HMPREF1088_RS13885 or HMPREF1088_RS22570 or HMPREF1088_RS22575 or WP_002585977.1.
- 5-Carboxymethyl-2-hydroxymuconate <-> 5-Carboxy-2-oxohept-3-enedioate in the cytosol. 5 carboxymethyl 2 hydroxymuconate delta isomerase (EC 5.3.3.10), encoded by HMPREF1088_RS01735.
- NAD+ + Prephenate -> 3-(4-hydroxyphenyl)pyruvate + CO2 + NADH in the cytosol. prephenate dehydrogenase (EC 1.3.1.12), encoded by 999404.4.5473_15.peg.
- 2-Oxoglutarate + L-tyrosine <-> 3-(4-hydroxyphenyl)pyruvate + L-glutamate in the cytosol. Tyrosine Transaminase (EC 2.6.1.1, 2.6.1.5, 2.6.1.57, 2.6.1.9), encoded by 999404.4.1003_21.peg or 999404.4.2294_16_21.peg or 999404.4.2294_16_21.peg or 999404.4.2295_20.peg or 999404.4.3854_21.peg or 999404.4.3855_21.peg or 999404.4.4350_21.peg or 999404.4.5033_21.peg or 999404.4.5170_21.peg or 999404.4.5172_21.peg or 999404.4.740_21.peg.
- NADP+ + Prephenate -> 3-(4-hydroxyphenyl)pyruvate + CO2 + NADPH in the cytosol. PrephenateNADP+ oxidoreductase(decarboxylating) (EC 1.3.1.13), encoded by HMPREF1088_RS25455 or WP_002587712.1.
- ATP + H+ + Protein tyrosine <-> Protein Tyrosine Phosphate + ADP in the cytosol. ATP:[protein]-L-tyrosine O-phosphotransferase (receptor-type), encoded by WP_002588692.1 or WP_002583891.1 or WP_002583843.1 or WP_002588226.1 or WP_002588125.1 or WP_002584526.1 or WP_002588220.1 or WP_002585396.1 or WP_002588164.1 or WP_002583546.1.

Genes: 999404.4.5001.peg, WP_002583250.1, HMPREF1088_RS04290, HMPREF1088_RS06780, HMPREF1088_RS13885, HMPREF1088_RS22570, HMPREF1088_RS22575, WP_002585977.1, HMPREF1088_RS01735, 999404.4.5473_15.peg, HMPREF1088_RS25455, WP_002587712.1, WP_002588692.1, WP_002583891.1, WP_002583843.1, WP_002588226.1, WP_002588125.1, WP_002584526.1, WP_002588220.1, WP_002585396.1, WP_002588164.1, WP_002583546.1, 999404.4.1003_21.peg, 999404.4.2294_16_21.peg, 999404.4.2295_20.peg, 999404.4.3854_21.peg, 999404.4.3855_21.peg, 999404.4.4350_21.peg, 999404.4.5033_21.peg, 999404.4.5170_21.peg, 999404.4.5172_21.peg, 999404.4.740_21.peg